One subsystem of Path2Models BMID000000142622, a genome-scale metabolic model of Mycobacterium tuberculosis RGTB423: 1 reaction and 1 gene.
The model assigns no subsystems; reactions are grouped by the KEGG pathway of their KEGG reaction, so a group may be only a fragment of its pathway. Arrows are two-way because the pipeline did not curate directions.

1. Pregnanediol:NAD+ oxidoreductase, EC 1.1.1.53
   H(+) + NADH(2-) + 3beta-hydroxy-5beta-pregnan-20-one <-> Pregnanediol + NAD(+)  (intracellular)
   Genes: MRGA423_12455

Subsystem: Steroid hormone biosynthesis